Latilactobacillus_curvatus_ELA204023__testmultiplegenomes.RAST.fbamodel (TheMEMOLab/SalmonMicrobialGenomeAtlas_SMGA): Methane metabolism
Organism: Latilactobacillus curvatus
4 reactions and 3 genes.
The model file names no subsystems; reactions are grouped by the subsystem or pathway that their identifiers have in BiGG, VMH, KEGG or MetaCyc, so a group may be only a fragment of its pathway.

1. S-(hydroxymethyl)glutathione synthase, EC 4.4.1.22
   GSH + Formaldehyde <=> S-(Hydroxymethyl)glutathione  (cytosol_0)
   Genes: unknown gene

2. ATP:D-fructose-6-phosphate 1-phosphotransferase, EC 2.7.1.11
   ATP + D-fructose-6-phosphate => ADP + H+ + D-fructose-1,6-bisphosphate  (cytosol_0)
   Genes: Latilactobacillus_curvatus_ELA204023__testmultiplegenomes.RAST.CDS.196

3. D-Fructose-1,6-bisphosphate 1-phosphohydrolase, EC 3.1.3.11
   H2O + D-fructose-1,6-bisphosphate => Phosphate + D-fructose-6-phosphate  (cytosol_0)
   Genes: Latilactobacillus_curvatus_ELA204023__testmultiplegenomes.RAST.CDS.800

4. D fructose 1 6 bisphosphate D glyceraldehyde 3 phosphate lyase glycerone phosphate forming, EC 4.1.2.13
   D-fructose-1,6-bisphosphate <=> Glycerone-phosphate + Glyceraldehyde3-phosphate  (cytosol_0)
   Genes: Latilactobacillus_curvatus_ELA204023__testmultiplegenomes.RAST.CDS.1585

Genes: Latilactobacillus_curvatus_ELA204023__testmultiplegenomes.RAST.CDS.196, Latilactobacillus_curvatus_ELA204023__testmultiplegenomes.RAST.CDS.800, Latilactobacillus_curvatus_ELA204023__testmultiplegenomes.RAST.CDS.1585